Membrane Lipid Metabolism in an organism or community that the file does not name
Subsystem of GCF_009874155.1 (pascalaldo/bigg_models_data), a genome-scale metabolic model of an organism or community that the file does not name. It holds 5 reactions and 11 genes.
The model file names no subsystems; reactions are grouped by the subsystem or pathway that their identifiers have in BiGG, VMH, KEGG or MetaCyc, so a group may be only a fragment of its pathway.

1. Acetyl-CoA C-acetyltransferase (ACACT1r), EC 2.3.1.9
   2 Acetyl-CoA ⇌ Acetoacetyl-CoA + CoA  (cytosol)
   Genes: CLOINNGCF_009874155_21790 or CLOINNGCF_009874155_21795

2. Acetyl-CoA carboxylase (ACCOAC), EC 6.4.1.2
   Acetyl-CoA + ATP + Bicarbonate → ADP + H+ + Malonyl CoA + Phosphate  (cytosol)
   Genes: CLOINNGCF_009874155_08795 or CLOINNGCF_009874155_08800 or (CLOINNGCF_009874155_08800 and CLOINNGCF_009874155_08805) or (CLOINNGCF_009874155_08800 and CLOINNGCF_009874155_08810) or (CLOINNGCF_009874155_08805 and CLOINNGCF_009874155_08810) or (CLOINNGCF_009874155_08800 and CLOINNGCF_009874155_08805 and CLOINNGCF_009874155_11830) or (CLOINNGCF_009874155_08795 and CLOINNGCF_009874155_08800 and CLOINNGCF_009874155_08805 and CLOINNGCF_009874155_08810) or (CLOINNGCF_009874155_08800 and CLOINNGCF_009874155_08805 and CLOINNGCF_009874155_08810 and CLOINNGCF_009874155_11830)

3. 3-hydroxyacyl-CoA dehydrogenase (acetoacetyl-CoA) (HACD1i), EC 1.1.1.35
   (S)-3-Hydroxybutanoyl-CoA + NAD+ → Acetoacetyl-CoA + H+ + NADH  (cytosol)
   Genes: CLOINNGCF_009874155_21770

4. Acyl-CoA dehydrogenase (butanoyl-CoA) (ACOAD1f), EC 1.3.3.6, 1.3.8.1, 1.3.8.7, 1.3.99.-, 1.3.99.3
   Butanoyl-CoA + FAD → Crotonoyl-CoA + FADH2  (cytosol)

5. Acyl-CoA dehydrogenase (butanoyl-CoA) (ACOAD1fr)
   Crotonoyl-CoA + FADH2 → Butanoyl-CoA + FAD  (cytosol)
   Genes: CLOINNGCF_009874155_21775 or CLOINNGCF_009874155_21780 or CLOINNGCF_009874155_21785

Genes: CLOINNGCF_009874155_21790, CLOINNGCF_009874155_21795, CLOINNGCF_009874155_08795, CLOINNGCF_009874155_08800, CLOINNGCF_009874155_08805, CLOINNGCF_009874155_08810, CLOINNGCF_009874155_11830, CLOINNGCF_009874155_21775, CLOINNGCF_009874155_21780, CLOINNGCF_009874155_21785, CLOINNGCF_009874155_21770